One subsystem of Path2Models BMID000000142369, a genome-scale metabolic model of Mycobacterium bovis BCG str. Korea 1168P: 12 reactions and 37 genes.
The model assigns no subsystems; reactions are grouped by the KEGG pathway of their KEGG reaction, so a group may be only a fragment of its pathway. Arrows are two-way because the pipeline did not curate directions.

reaction | equation | compartment | EC | gene rule | PMID
R02601 | H2O + 2-Hydroxy-2,4-pentadienoate <=> 4-hydroxy-2-oxopentanoate | intracellular | 4.2.1.-, 4.2.1.80 | K60_036740 | -
4-hydroxy-2-oxopentanoate pyruvate-lyase (acetaldehyde-forming) | pyruvate + acetaldehyde <=> 4-hydroxy-2-oxopentanoate | intracellular | 4.1.3.39 | K60_036050 or K60_036720 | -
Phenethylamine:oxygen oxidoreductase (deaminating) | H2O + dioxygen + phenylethylamine <=> NH4(+) + hydrogen peroxide + phenylacetaldehyde | intracellular | 1.4.3.21, 1.4.3.22, 1.4.3.4, 1.4.3.6 | K60_032900 | -
2-phenylacetamide amidohydrolase | H(+) + H2O + 2-phenylacetamide <=> H(+) + NH4(+) + phenylacetate | intracellular | 3.5.1.4 | K60_013540 or K60_024490 or K60_029900 or K60_032950 or K60_035140 | -
L-phenylalanine:NAD+ oxidoreductase (deaminating) | H2O + NAD(+) + L-phenylalanine <=> H(+) + NADH(2-) + NH4(+) + keto-phenylpyruvate | intracellular | 1.4.1.20, 1.4.1.9 | K60_016830 or K60_023150 or K60_039130 | -
(S)-3-hydroxyacyl-CoA:NAD+ oxidoreductase | H(+) + NADH(2-) + 3-oxoadipyl-CoA(5-) <=> 3-hydroxyadipyl-CoA + NAD(+) | intracellular | 1.1.1.157, 1.1.1.35 | K60_004940 or K60_018020 or K60_009180 | -
(3S)-3-hydroxyacyl-CoA hydro-lyase | H2O + 2,3-didehydroadipoyl-CoA <=> 3-hydroxyadipyl-CoA | intracellular | 4.2.1.17 | K60_004810 or K60_006720 or K60_007180 or K60_007200 or K60_009660 or K60_010410 or K60_011500 or K60_011510 or K60_012280 or K60_012290 or K60_015780 or K60_020270 or K60_025810 or K60_027710 or K60_029300 or K60_031520 or K60_035130 or K60_036500 or K60_036880 or K60_039160 or K60_009180 | -
acetaldehyde:NAD+ oxidoreductase (CoA-acetylating) | H(+) + NADH(2-) + acetyl-CoA(4-) <=> CoA + acetaldehyde + NAD(+) | intracellular | 1.2.1.10 | K60_036730 | -
L-Phenylalanine:oxygen oxidoreductase (deaminating) | H2O + dioxygen + L-phenylalanine <=> NH4(+) + keto-phenylpyruvate + hydrogen peroxide | intracellular | 1.4.3.2 | K60_016830 or K60_023150 or K60_039130 | -
L-Phenylalanine:2-oxoglutarate aminotransferase | 2-oxoglutarate + L-phenylalanine <=> keto-phenylpyruvate + L-glutamate | intracellular | 2.6.1.1, 2.6.1.24, 2.6.1.42, 2.6.1.5, 2.6.1.57, 2.6.1.58, 2.6.1.60, 2.6.1.7, 2.6.1.9 | K60_016830 or K60_023150 or K60_039130 | -
L-phenylalanine:pyruvate aminotransferase | pyruvate + L-phenylalanine <=> keto-phenylpyruvate + L-alanine zwitterion | intracellular | 2.6.1.58 | K60_016830 or K60_023150 or K60_039130 | -
L-Phenylalanine:oxygen 2-oxidoreductase (decarboxylating) | dioxygen + L-phenylalanine <=> CO(2) + 2-phenylacetamide | intracellular | 1.11.1.21, 1.11.1.7 | K60_020010 | -

Genes: K60_036050, K60_036720, K60_036740, K60_032900, K60_016830, K60_023150, K60_039130, K60_013540, K60_024490, K60_029900, K60_032950, K60_035140, K60_020010, K60_004810, K60_006720, K60_007180, K60_007200, K60_009660, K60_010410, K60_011500, K60_011510, K60_012280, K60_012290, K60_015780, K60_020270, K60_025810, K60_027710, K60_029300, K60_031520, K60_035130, K60_036500, K60_036880, K60_039160, K60_009180, K60_004940, K60_018020, K60_036730

Subsystem: Phenylalanine metabolism